One subsystem of AGORA2 Staphylococcus aureus subsp aureus TW20, a genome-scale metabolic model of Staphylococcus aureus subsp aureus TW20, version 2.01: 3 reactions and 3 genes.

- L-arabinitol + NADP+ <=> L-arabinose + H+ + NADPH in the cytosol. L-arabinitol:NADP oxidoreductase (EC 1.1.1.21), encoded by SATW20_RS09600 or SATW20_RS04150.
- L-Ribulose 5-phosphate <=> L-Xylulose 5-phosphate in the cytosol. L-ribulose-5-phosphate 3-epimerase (EC 5.1.3.22, 5.-.-.-), encoded by 663951.4.1297_38.peg.
- H2O + 2 NAD+ + UDPglucose <=> 3 H+ + 2 NADH + UDP-D-glucuronate in the cytosol. UDPglucoseNAD+ oxidoreductase (EC 1.1.1.22), no gene assigned.

Genes: SATW20_RS09600, SATW20_RS04150, 663951.4.1297_38.peg

Subsystem: Pentose and glucuronate interconversions